bin15_IDBA_re-assembly_contigs.fa_assembly.RAST.mdl (vicru93/Community-scale-metabolic-modelling-in-AD): Purine metabolism
Organism: an organism or community that the file does not name
21 reactions and 14 genes.
The model file names no subsystems; reactions are grouped by the subsystem or pathway that their identifiers have in BiGG, VMH, KEGG or MetaCyc, so a group may be only a fragment of its pathway.

reaction | equation | compartment | EC | gene rule | PMID
rxn03039_c0: 1-(5'-Phosphoribosyl)-5-amino-4-imidazolecarboxamide:pyrophosphate phosphoribosyltransferase | PPi + H+ + AICAR <-> PRPP + 5-Amino-4-imidazolecarboxyamide | cytosol | 2.4.2.7 | bin15_IDBA_re-assembly_contigs.fa_assembly.RAST.CDS.20 and bin15_IDBA_re-assembly_contigs.fa_assembly.RAST.CDS.20_mRNA | -
rxn00139_c0: AMP:diphosphate phospho-D-ribosyltransferase | PRPP + Adenine -> PPi + AMP + H+ | cytosol | 2.4.2.8, 2.4.2.7 | bin15_IDBA_re-assembly_contigs.fa_assembly.RAST.CDS.20 and bin15_IDBA_re-assembly_contigs.fa_assembly.RAST.CDS.20_mRNA | -
rxn00926_c0: Adenine aminohydrolase | H2O + H+ + Adenine -> NH3 + HYXN | cytosol | 3.5.4.2 | bin15_IDBA_re-assembly_contigs.fa_assembly.RAST.CDS.320_mRNA and bin15_IDBA_re-assembly_contigs.fa_assembly.RAST.CDS.320 | -
rxn03147_c0: 1-(5-Phosphoribosyl)-5-amino-4-carboxyimidazole:L-aspartate ligase (ADP-forming) | ATP + L-Aspartate + 5'-Phosphoribosyl-4-carboxy-5-aminoimidazole -> ADP + Phosphate + H+ + SAICAR | cytosol | 6.3.2.6 | bin15_IDBA_re-assembly_contigs.fa_assembly.RAST.CDS.366_mRNA and bin15_IDBA_re-assembly_contigs.fa_assembly.RAST.CDS.366 | -
rxn00775_c0: ADPribose ribophosphohydrolase | H2O + ADPribose -> AMP + 2 H+ + ribose-5-phosphate | cytosol | 3.6.1.53, 3.6.1.-, 3.6.1.21, 3.6.1.13 | bin15_IDBA_re-assembly_contigs.fa_assembly.RAST.CDS.25 and bin15_IDBA_re-assembly_contigs.fa_assembly.RAST.CDS.25_mRNA | -
rxn00065_c0: ATP diphosphate-lyase (cyclizing; 3',5'-cyclic-AMP-forming) | ATP -> PPi + H+ + cAMP | cytosol | 4.6.1.1 | bin15_IDBA_re-assembly_contigs.fa_assembly.RAST.CDS.46_mRNA and bin15_IDBA_re-assembly_contigs.fa_assembly.RAST.CDS.46 | -
rxn03004_c0: 10-Formyltetrahydrofolate:5'-phosphoribosylglycinamide formyltransferase | 10-Formyltetrahydrofolate + GAR <-> H+ + Tetrahydrofolate + N-Formyl-GAR | cytosol | 2.1.2.2 | bin15_IDBA_re-assembly_contigs.fa_assembly.RAST.CDS.144_mRNA and bin15_IDBA_re-assembly_contigs.fa_assembly.RAST.CDS.144 | -
rxn04457_c0: rxn04457 | 5-Hydroxy-2-oxo-4-ureido-2,5-dihydro-1H-imidazole-5-carboxylate -> CO2 + (R)-Allantoin | cytosol | - | - | -
rxn00062_c0: ATP hydrolysis | ATP + H2O -> ADP + Phosphate + H+ | cytosol | 3.6.3.42, 3.6.3.23, 3.6.4.2, 3.6.3.30, 3.6.3.48, 3.6.3.4, 3.6.3.3, 3.6.3.14, 3.6.3.35, 3.6.3.38, 3.6.4.5, 3.6.3.55, 3.6.3.54, 3.6.3.12, 3.6.4.3, 3.6.4.7, 3.6.3.7, 3.6.3.32, 3.6.4.11, 3.6.3.36, 3.6.4.13, 3.6.3.25, 3.6.4.6, 3.6.4.9, 3.6.3.6, 3.6.3.39, 3.6.3.2, 3.6.3.26, 3.6.3.31, 3.6.3.40, 3.6.3.19, 3.6.3.53, 3.6.3.22, 3.6.3.5, 3.6.4.8, 3.6.1.15, 3.6.4.10, 3.6.3.28, 3.6.3.34, 3.6.3.44, 3.6.4.12, 3.6.3.41, 3.6.3.50, 3.6.3.15, 3.6.3.20, 3.6.3.10, 3.6.3.27, 3.6.4.4, 3.6.3.24, 3.6.3.8, 3.6.3.11, 3.6.1.3, 3.6.3.51, 3.6.1.8, 3.6.3.16, 3.6.3.47, 3.6.3.52, 3.6.3.1, 3.6.1.5, 3.6.3.43, 3.6.3.33, 3.6.3.29, 3.6.3.37, 3.6.3.21, 3.6.3.49, 3.6.3.9, 3.6.3.46, 3.6.4.1, 3.6.3.18, 3.6.3.17 | - | -
rxn00097_c0: ATP:AMP phosphotransferase | ATP + AMP + H+ -> 2 ADP | cytosol | 2.7.4.3 | - | -
rxn00913_c0: Guanosine 5'-monophosphate phosphohydrolase | GMP + H2O -> Guanosine + Phosphate | cytosol | 3.1.3.5 | - | -
rxn01548_c0: guanosine:phosphate alpha-D-ribosyltransferase | Phosphate + Guanosine -> Guanine + Ribose 1-phosphate | cytosol | 2.4.2.1, 2.4.2.15 | - | -
rxn01446_c0: Deoxyguanosine:orthophosphate ribosyltransferase | Guanine + deoxyribose-1-phosphate -> Phosphate + Deoxyguanosine | cytosol | 2.4.2.4, 2.4.2.1 | - | -
rxn01352_c0: dGTP triphosphohydrolase | H2O + dGTP <-> Deoxyguanosine + Triphosphate | cytosol | 3.1.5.1 | bin15_IDBA_re-assembly_contigs.fa_assembly.RAST.CDS.388 and bin15_IDBA_re-assembly_contigs.fa_assembly.RAST.CDS.388_mRNA | -
rxn05234_c0: 2'-Deoxyguanosine 5'-triphosphate:oxydized-thioredoxin 2'-oxidoreductase | GTP + trdrd -> H2O + dGTP + trdox | cytosol | 1.17.4.2 | - | -
rxn00237_c0: ATP:GDP phosphotransferase | GDP + ATP -> ADP + GTP | cytosol | 2.7.4.6 | - | -
rxn03137_c0: 10-Formyltetrahydrofolate:5'-phosphoribosyl-5-amino-4-imidazolecarboxamide formyltransferase | 10-Formyltetrahydrofolate + AICAR -> Tetrahydrofolate + FAICAR | cytosol | 2.1.2.3 | - | -
rxn00832_c0: IMP 1,2-hydrolase (decyclizing) | FAICAR -> IMP + H2O | cytosol | 3.5.4.10, 2.1.2.3 | - | -
rxn00130_c0: AMP aminohydrolase | NH3 + IMP -> H2O + AMP + H+ | cytosol | 3.5.4.6, 3.5.4.17 | - | -
rxn00239_c0: ATP:GMP phosphotransferase | ATP + H+ + GMP -> ADP + GDP | cytosol | 2.7.4.8 | - | -
rxn05232_c0: 2'-Deoxyadenosine 5'-triphosphate:oxydized-thioredoxin 2'-oxidoreductase | ATP + trdrd -> H2O + dATP + trdox | cytosol | 1.17.4.2 | - | -